complete metabolite info (LewisLabUCSD/celegans_reconciliation): Selenocompound metabolism
Organism: an organism or community that the file does not name
10 reactions and 12 genes.

1. L-selenocysteine selenide-lyase (L-alanine-forming)
   Pyridoxine 5'-phosphate [cytosol] + Selenocysteine [nucleus] ⇌ H+ [mitochondrion] + L-Alanine [extracellular space] + Selenide [nucleus] + Pyridoxal 5'-phosphate [extracellular space]
   Genes: F13H8.9

2. Hydrogen selenide:NADP+ oxidoreductase
   3 H2O [cytosol] + 3 NADP+ [extracellular space] + Selenide [nucleus] ⇌ 4 H+ [mitochondrion] + 3 NADPH [cytosol] + Selenite [cytosol]
   Genes: trxr-1

3. ATP:selenide, water phosphotransferase
   ATP [cytosol] + H2O [cytosol] + Selenide [nucleus] → AMP [nucleus] + Phosphate [cytosol] + Selenophosphate [nucleus]
   Genes: seld-1

4. selenophosphate:O-phospho-L-seryl-tRNA(Sec) selenium transferase
   Selenophosphate [nucleus] + O-Phosphoseryl-tRNA(Sec) [cytosol] ⇌ H+ [mitochondrion] + Diphosphate [cytosol] + L-Selenocysteinyl-tRNA(Sec) [extracellular space]
   Genes: secs-1

5. Selenoprotein synthesis (single aminoacid)
   0.324 ATP [cytosol] + 2.324 H2O [cytosol] + 2 GTP [nucleus] + L-Selenocysteinyl-tRNA(Sec) [extracellular space] → 0.324 ADP [nucleus] + 2.324 H+ [mitochondrion] + 2.324 Phosphate [cytosol] + 2 GDP [cytosol] + tRNA(Sec) [mitochondrion]
   Genes: trxr-1

6. S-adenosyl-L-methionine:hydrogen-selenide Se-methyltransferase
   S-Adenosyl-L-methionine [extracellular space] + Selenide [nucleus] → H+ [mitochondrion] + S-Adenosyl-L-homocysteine [cytosol] + Methylselenol [nucleus]
   Genes: Y53F4B.4 or mett-10

7. Selenomethionine methanethiol-lyase (deaminating)
   H2O [cytosol] + Selenomethionine [extracellular space] ⇌ H+ [mitochondrion] + Ammonium [cytosol] + 2-Oxobutanoate [cytosol] + Methylselenol [nucleus]
   Genes: cbl-1 or cth-1 or cth-2

8. methylselenol demand
   Methylselenol →  (nucleus)
   Genes: NA

9. L-seryl-tRNA(Sec) kinase
   ATP [cytosol] + L-Seryl-tRNA(Sec) [nucleus] ⇌ ADP [nucleus] + O-Phosphoseryl-tRNA(Sec) [cytosol]
   Genes: pstk-1

10. ATP:selenate adenylyltransferase
   ATP [cytosol] + H+ [mitochondrion] + Selenate [extracellular space] → Diphosphate [cytosol] + Adenylylselenate [cytosol]
   Genes: pps-1

Genes: trxr-1, F13H8.9, seld-1, secs-1, pstk-1, Y53F4B.4, mett-10, pps-1, cbl-1, cth-1, cth-2, NA